Path2Models BMID000000141337: Arginine and proline metabolism
Organism: Chloroherpeton thalassium (strain ATCC 35110 / GB-78)
38 reactions and 51 genes.
The model assigns no subsystems; reactions are grouped by the KEGG pathway of their KEGG reaction, so a group may be only a fragment of its pathway. Arrows are two-way because the pipeline did not curate directions.

reaction | equation | compartment | EC | gene rule | PMID
2-(Nomega-L-arginino)succinate arginine-lyase (fumarate-forming) | L-argininium(1+) + fumarate(2-) <-> (N(omega)-L-arginino)succinate(1-) | intracellular | 4.3.2.1 | Ctha_2452 or MetaCyc_GHTO_2499_MONOMER | -
L-Citrulline:L-aspartate ligase (AMP-forming) | H(+) + diphosphate(3-) + AMP + (N(omega)-L-arginino)succinate(1-) <-> L-citrulline zwitterion + ATP + L-aspartate(1-) | intracellular | 6.3.4.5 | Ctha_2282 or MetaCyc_GHTO_2324_MONOMER | -
Carbamoyl-phosphate:L-ornithine carbamoyltransferase | H(+) + L-citrulline zwitterion + phosphate <-> L-ornithinium(1+) + carbamoyl phosphate(2-) | intracellular | 2.1.3.3 | Ctha_2280 or MetaCyc_GHTO_2322_MONOMER | -
N2-Acetyl-L-ornithine:L-glutamate N-acetyltransferase | L-ornithinium(1+) + N-acetyl-L-glutamate(2-) <-> N(2)-acetyl-L-ornithine zwitterion + L-glutamate | intracellular | 2.3.1.35 | Ctha_2278 or MetaCyc_GHTO_2320_MONOMER | -
N2-Acetyl-L-ornithine:2-oxoglutarate aminotransferase | 2-oxoglutarate + N(2)-acetyl-L-ornithine zwitterion <-> 2-acetamido-5-oxopentanoate + L-glutamate | intracellular | 2.6.1.11 | Ctha_1504 or MetaCyc_GHTO_1532_MONOMER | -
N-acetyl-L-glutamate-5-semialdehyde:NADP+ 5-oxidoreductase (phosphrylating) | H(+) + N-acetyl-L-gamma-glutamyl phosphate(3-) + NADPH <-> 2-acetamido-5-oxopentanoate + NADP(+) + phosphate | intracellular | 1.2.1.38 | Ctha_2277 or MetaCyc_GHTO_2319_MONOMER | -
L-Glutamate:NADP+ oxidoreductase (deaminating) | H2O + NADP(+) + L-glutamate <-> H(+) + NH4(+) + 2-oxoglutarate + NADPH | intracellular | 1.4.1.13, 1.4.1.2, 1.4.1.3, 1.4.1.4 | Ctha_0350 or Ctha_1198 or Ctha_1864 or Ctha_2167 or MetaCyc_GHTO_161_MONOMER | -
L-glutamate:NAD+ oxidoreductase (deaminating) | H2O + NAD(+) + L-glutamate <-> H(+) + NADH(2-) + NH4(+) + 2-oxoglutarate | intracellular | 1.4.1.2, 1.4.1.3, 1.4.1.4 | Ctha_0350 or Ctha_1198 or Ctha_1864 or Ctha_2167 | -
L-erythro-4-hydroxyglutamate:2-oxoglutarate aminotransferase | 2-oxoglutarate + 4-hydroxy-L-glutamate(1-) <-> L-glutamate + D-4-hydroxy-2-oxoglutarate | intracellular | 2.6.1.1, 2.6.1.23 | Ctha_1198 | -
D-4-Hydroxy-2-oxoglutarate glyoxylate-lyase | pyruvate + glyoxylate <-> D-4-hydroxy-2-oxoglutarate | intracellular | 4.1.1.3, 4.1.2.14, 4.1.3.16 | Ctha_0175 | -
D-Aspartate:2-oxoglutarate aminotransferase | 4-hydroxy-L-glutamate(1-) + oxaloacetate <-> D-4-hydroxy-2-oxoglutarate + D-aspartate(1-) | intracellular | 2.6.1.21 | Ctha_1198 | -
L-Glutamate:ammonia ligase (ADP-forming) | H(+) + L-glutamine zwitterion + ADP + phosphate <-> NH4(+) + ATP + L-glutamate | intracellular | 6.3.1.2 | Ctha_0042 or MetaCyc_GHTO_42_MONOMER | -
acetyl-CoA:L-glutamate N-acetyltransferase | H(+) + CoA + N-acetyl-L-glutamate(2-) <-> acetyl-CoA(4-) + L-glutamate | intracellular | 2.1.4.1, 2.3.1.1 | Ctha_2278 or MetaCyc_GHTO_2320_MONOMER | -
ATP:L-glutamate 5-phosphotransferase | ATP + L-glutamate <-> L-gamma-glutamyl phosphate(2-) + ADP | intracellular | 2.7.2.11 | Ctha_1447 or MetaCyc_GHTO_1475_MONOMER | -
L-glutamate-5-semialdehyde:NADP+ 5-oxidoreductase (phosphorylating) | H(+) + L-gamma-glutamyl phosphate(2-) + NADPH <-> L-glutamic 5-semialdehyde zwitterion + NADP(+) + phosphate | intracellular | 1.2.1.41 | Ctha_1455 or MetaCyc_GHTO_1483_MONOMER | -
R03314 | H(+) + H2O + (S)-1-pyrroline-5-carboxylate <-> L-glutamic 5-semialdehyde zwitterion | intracellular | - | - | -
L-Proline:NADP+ 5-oxidoreductase | 2 H(+) + (S)-1-pyrroline-5-carboxylate + NADPH <-> L-proline + NADP(+) | intracellular | 1.5.1.2 | Ctha_2593 or Ctha_1603 or MetaCyc_GHTO_2643_MONOMER | -
trans-4-Hydroxy-L-proline:NADP+ 5-oxidoreductase | H(+) + H(+) + NADPH + 1-pyrroline-3-hydroxy-5-carboxylate <-> NADP(+) + trans-4-hydroxy-L-proline zwitterion | intracellular | 1.5.1.12, 1.5.1.2 | Ctha_2593 | -
trans-4-Hydroxy-L-proline:NAD+ 5-oxidoreductase | H(+) + H(+) + NADH(2-) + 1-pyrroline-3-hydroxy-5-carboxylate <-> NAD(+) + trans-4-hydroxy-L-proline zwitterion | intracellular | 1.5.1.12, 1.5.1.2 | Ctha_2593 | -
trans-4-Hydroxy-L-proline:(acceptor) oxidoreductase | H(+) + FADH2 + 1-pyrroline-3-hydroxy-5-carboxylate <-> trans-4-hydroxy-L-proline zwitterion + FAD | intracellular | 1.5.-.-, 1.5.1.12, 1.5.99.8 | Ctha_2593 | -
L-Proline:NAD+ 5-oxidoreductase | H(+) + H(+) + NADH(2-) + (S)-1-pyrroline-5-carboxylate <-> L-proline + NAD(+) | intracellular | 1.5.1.2, 1.5.99.8 | Ctha_2593 or Ctha_1603 | -
L-erythro-4-Hydroxyglutamate:NAD+ oxidoreductase | H2O + L-4-hydroxyglutamate semialdehyde + NAD(+) <-> 2 H(+) + NADH(2-) + 4-hydroxy-L-glutamate(1-) | intracellular | 1.5.1.12, 1.5.99.8 | Ctha_1603 | -
N4-Acetylaminobutanal:NAD+ oxidoreductase | 2 H(+) + NADH(2-) + 4-acetamidobutanoate <-> 4-acetamidobutanal + H2O + NAD(+) | intracellular | 1.2.1.3 | MetaCyc_GHTO_2358_MONOMER | -
N-succinyl-L-glutamate 5-semialdehyde:NAD+ oxidoreductase | 2 H(+) + NADH(2-) + N-(3-carboxylatopropanoyl)-L-glutamate(3-) <-> N-succinyl-L-glutamic 5-semialdehyde(2-) + H2O + NAD(+) | intracellular | 1.2.1.71 | MetaCyc_GHTO_2358_MONOMER | -
(S)-1-pyrroline-5-carboxylate:NAD+ oxidoreductase | 2 H2O + (S)-1-pyrroline-5-carboxylate + NAD(+) <-> H(+) + NADH(2-) + L-glutamate | intracellular | 1.5.1.-, 1.5.1.12 | - | -
L-Glutamine amidohydrolase | H2O + L-glutamine zwitterion <-> NH4(+) + L-glutamate | intracellular | 1.4.1.13, 1.4.7.1, 3.5.1.2, 3.5.1.38, 4.3.3.6, 6.3.5.4, 6.3.5.5 | Ctha_0042 or MetaCyc_GHTO_1161_MONOMER or MetaCyc_GHTO_1232_MONOMER or MetaCyc_GHTO_1429_MONOMER or MetaCyc_GHTO_1526_MONOMER or MetaCyc_GHTO_2063_MONOMER or MetaCyc_GHTO_2688_MONOMER or MetaCyc_GHTO_161_MONOMER or MetaCyc_GHTO_363_MONOMER or MetaCyc_GHTO_715_MONOMER or MetaCyc_GHTO_2208_MONOMER | -
Agmatine iminohydrolase | H2O + agmatinium(2+) <-> N-carbamoylputrescinium(1+) + NH4(+) | intracellular | 3.5.3.12 | Ctha_1056 or MetaCyc_GHTO_1071_MONOMER | -
N-Carbamoylputrescine amidohydrolase | 2 H(+) + N-carbamoylputrescinium(1+) + H2O <-> putrescine + CO(2) + NH4(+) | intracellular | 3.5.1.53 | Ctha_0948 | -
L-arginine carboxy-lyase (agmatine-forming) | H(+) + L-argininium(1+) <-> CO(2) + agmatinium(2+) | intracellular | 4.1.1.19 | Ctha_2304 or MetaCyc_GHTO_2346_MONOMER | -
Carbon-dioxide:ammonia ligase (ADP-forming,carbamate-phosphorylating) | 3 H(+) + carbamoyl phosphate(2-) + 2 ADP + phosphate <-> CO(2) + NH4(+) + H2O + 2 ATP | intracellular | 6.3.4.16 | MetaCyc_GHTO_1161_MONOMER | -
ATP:carbamate phosphotransferase | 2 H(+) + carbamoyl phosphate(2-) + ADP <-> CO(2) + NH4(+) + ATP | intracellular | 2.7.2.2 | - | -
S-adenosyl-L-methionine carboxy-lyase [(5-deoxy-5-adenosyl)(3-aminopropyl)methylsulfonium-forming] | H(+) + S-adenosyl-L-methionine <-> CO(2) + S-adenosylmethioninaminium | intracellular | 4.1.1.50 | MetaCyc_GHTO_1499_MONOMER | -
S-adenosylmethioninamine:putrescine 3-aminopropyltransferase | H(+) + spermidine(3+) + 5'-S-methyl-5'-thioadenosine <-> putrescine + S-adenosylmethioninaminium | intracellular | 2.5.1.16 | Ctha_1184 or Ctha_1471 or MetaCyc_GHTO_1206_MONOMER or MetaCyc_GHTO_1499_MONOMER | -
S-adenosylmethioninamine:spermidine 3-aminopropyltransferase | H(+) + 5'-S-methyl-5'-thioadenosine + spermine(4+) <-> spermidine(3+) + S-adenosylmethioninaminium | intracellular | 2.5.1.16, 2.5.1.22 | Ctha_1184 or Ctha_1471 | -
L-proline:(acceptor) oxidoreductase | H(+) + AH2 + (S)-1-pyrroline-5-carboxylate <-> L-proline + an oxidized electron acceptor | intracellular | 1.5.99.8 | Ctha_1603 or Ctha_2593 or MetaCyc_GHTO_1638_MONOMER | -
N2-Acetyl-L-ornithine amidohydrolase | H2O + N(2)-acetyl-L-ornithine zwitterion <-> L-ornithinium(1+) + acetate | intracellular | 3.5.1.14, 3.5.1.16 | Ctha_2278 or MetaCyc_GHTO_1200_MONOMER | -
ATP:N-acetyl-L-glutamate 5-phosphotransferase | ATP + N-acetyl-L-glutamate(2-) <-> N-acetyl-L-gamma-glutamyl phosphate(3-) + ADP | intracellular | 2.7.2.8 | Ctha_2279 or MetaCyc_GHTO_2321_MONOMER | -
N-Methylimidazolidine-2,4-dione amidohydrolase (ATP-hydrolysing) | 2 H(+) + N-carbamoylsarcosinate + ADP + phosphate <-> N-methylhydantoin + 2 H2O + ATP | intracellular | 3.5.2.14 | Ctha_1385 | -

Genes: Ctha_2282, MetaCyc_GHTO_2324_MONOMER, Ctha_2452, MetaCyc_GHTO_2499_MONOMER, Ctha_0350, Ctha_1198, Ctha_1864, Ctha_2167, MetaCyc_GHTO_161_MONOMER, Ctha_0042, MetaCyc_GHTO_42_MONOMER, Ctha_1184, Ctha_1471, MetaCyc_GHTO_1206_MONOMER, MetaCyc_GHTO_1499_MONOMER, Ctha_2280, MetaCyc_GHTO_2322_MONOMER, Ctha_2278, MetaCyc_GHTO_2320_MONOMER, Ctha_2279, MetaCyc_GHTO_2321_MONOMER, Ctha_2277, MetaCyc_GHTO_2319_MONOMER, Ctha_1504, MetaCyc_GHTO_1532_MONOMER, Ctha_2593, Ctha_1603, MetaCyc_GHTO_2643_MONOMER, MetaCyc_GHTO_1638_MONOMER, Ctha_0175, Ctha_1385, Ctha_2304, MetaCyc_GHTO_2346_MONOMER, Ctha_1056, MetaCyc_GHTO_1071_MONOMER, Ctha_0948, Ctha_1447, MetaCyc_GHTO_1475_MONOMER, Ctha_1455, MetaCyc_GHTO_1483_MONOMER, MetaCyc_GHTO_1161_MONOMER, MetaCyc_GHTO_1232_MONOMER, MetaCyc_GHTO_1429_MONOMER, MetaCyc_GHTO_1526_MONOMER, MetaCyc_GHTO_2063_MONOMER, MetaCyc_GHTO_2688_MONOMER, MetaCyc_GHTO_363_MONOMER, MetaCyc_GHTO_715_MONOMER, MetaCyc_GHTO_2208_MONOMER, MetaCyc_GHTO_1200_MONOMER, MetaCyc_GHTO_2358_MONOMER